superpathway of chorismate metabolism in Bacteroidales bacterium UBA1232
Subsystem of 1950400.0 (lanl/friendlyNets), a genome-scale metabolic model of Bacteroidales bacterium UBA1232. It holds 4 reactions and 2 genes.
The model file names no subsystems; reactions are grouped by the subsystem or pathway that their identifiers have in BiGG, VMH, KEGG or MetaCyc, so a group may be only a fragment of its pathway.

1. 1,4-dihydroxy-2-naphthoate octaprenyltransferase (rxn08333_c0), EC 2.5.1.74
   1-4-Dihydroxy-2-naphthoate + Farnesylfarnesylgeraniol => 2-Demethylmenaquinol 8 + CO2 + PPi  (cytosol)
   Genes: MDA3821459.1

2. S-adenosylmethione:2-demthylmenaquinole methyltransferase (menaquinone 8) (rxn08130_c0), EC 2.1.1.163
   S-Adenosyl-L-methionine + 2-Demethylmenaquinol 8 => S-Adenosyl-homocysteine + H+ + Menaquinol 8  (cytosol)

3. GTP 7,8-8,9-dihydrolase (rxn00299_c0), EC 3.5.4.16
   H2O + GTP => Formate + H+ + 7,8-Dihydroneopterin 3'-triphosphate  (cytosol)
   Genes: MDA3822970.1

4. 5-demethylubiquinone-8 methyltransferase (rxn40674_c0), EC 2.1.1.64
   S-Adenosyl-L-methionine + 2-Octaprenyl-3-methyl-5-hydroxy-6-methoxy-1,4-benzoquinone => S-Adenosyl-homocysteine + H+ + Ubiquinol-8  (cytosol)

Genes: MDA3821459.1, MDA3822970.1